# De Novo Triacylglycerol Biosynthesis TG(24:1(15Z)/24:0/22:5(7Z,10Z,13Z,16Z,19Z)) (PW158037)

Organism: Bos taurus
Category: Metabolic
Propagated by homology from PW024741

## Summary
A triglyceride (TG, triacylglycerol, TAG, or triacylglyceride) is an ester derived from glycerol and three fatty acids. Triglycerides are the main constituents of body fat in humans and other animals, as well as vegetable fat. They are also present in the blood to enable the bidirectional transference of adipose fat and blood glucose from the liver, and are a major component of human skin oils. (Wikipedia) De novo biosynthesis of triglycerides is also known as the phosphatidic acid pathway, and it is mainly associated with the liver and adipose tissue. All membrane-localized enzymes are coloured dark green in the image. First, dihydroxyacetone phosphate (or glycerone phosphate) from glycolysis is used by the cytosolic enzyme glycerol-3-phosphate dehydrogenase [NAD(+)] to synthesize sn-glycerol 3-phosphate. Second, the mitochondrial outer membrane enzyme glycerol-3-phosphate acyltransferase esterifies an acyl-group to the sn-1 position of sn-glycerol 3-phosphate to form 1-acyl-sn-glycerol 3-phosphate (lysophosphatidic acid or LPA). The next three steps are localized to the endoplasmic reticulum membrane. The enzyme 1-acyl-sn-glycerol-3-phosphate acyltransferase converts LPA into phosphatidic acid (1,2-diacyl-sn-glycerol 3-phosphate) by esterifying an acyl-group to the sn-2 position of the glycerol backbone. Next, magnesium-dependent phosphatidate phosphatase catalyzes the conversion of phosphatidic acid into diacylglycerol. Last, the enzyme diacylglycerol O-acyltransferase synthesizes triacylglycerol from diacylglycerol and a fatty acyl-CoA.

## Reactions among these elements
1. Dihydroxyacetone phosphate + NADH => Glycerol 3-phosphate + NAD; catalyst: Glycerol-3-phosphate dehydrogenase [NAD(+)], cytoplasmic (GPD1)
2. Nervonoyl-CoA + Glycerol 3-phosphate => Coenzyme A + LysoPA(24:1(15Z)/0:0); catalyst: Glycerol-3-phosphate acyltransferase (GNPAT)
3. LysoPA(24:1(15Z)/0:0) + Tetracosanoyl-CoA   => Coenzyme A + PA(24:1(15Z)/24:0); catalyst: 1-Acyl-sn-glycerol-3-phosphate acyltransferase
4. PA(24:1(15Z)/24:0) + Water => DG(24:1(15Z)/24:0/0:0) + Phosphate; catalyst: Phosphatidate phosphatase
5. DG(24:1(15Z)/24:0/0:0) + Clupanodonoyl-CoA => TG(24:1(15Z)/24:0/22:5(7Z,10Z,13Z,16Z,19Z)) + Coenzyme A; catalyst: Diacylglycerol O-acyltransferase

## Proteins
Glycerol-3-phosphate dehydrogenase [NAD(+)], cytoplasmic (GPD1, Q5EA88); Glycerol-3-phosphate dehydrogenase [NAD(+)], cytoplasmic (GPD1, Q2HJE6); Glycerol-3-phosphate acyltransferase; 1-acyl-sn-glycerol-3-phosphate acyltransferase

## Genes in the diagram
GPAM, AGPAT1, LPIN1, DGAT1

## Metabolites
Clupanodonoyl-CoA; Coenzyme A; DG(24:1(15Z)/24:0/0:0); Dihydroxyacetone phosphate; Glycerol 3-phosphate; Hydrogen Ion; LysoPA(24:1(15Z)/0:0); NAD; NADH; Nervonoyl-CoA; PA(24:1(15Z)/24:0); Phosphate; Tetracosanoyl-CoA  ; TG(24:1(15Z)/24:0/22:5(7Z,10Z,13Z,16Z,19Z)); Water